One subsystem of AGORA2 Enterococcus faecalis X98, a genome-scale metabolic model of Enterococcus faecalis X98, version 2.01: 5 reactions and 4 genes.

reaction | equation | compartment | EC | gene rule | PMID
2-Hydroxy-3-oxoadipate glyoxylate-lyase (carboxylating) | 2-Hydroxy-3-oxoadipate + CO2 <-> 2-Oxoglutarate + glyoxylate + H+ | cytosol | - | EFOG_RS06410 | -
Glyoxylate Oxidase | glyoxylate + H2O + NAD+ -> 2 H+ + NADH + oxalate(2-) | cytosol | - | WP_002381370.1 | -
Phosphoglycolate Phosphatase | 2-phosphonatoglycolate(3-) + H2O -> glycolate + phosphate | cytosol | 3.1.3.18 | EFOG_RS05600 | -
tartronate semialdehyde reductase irreversible | 2-Hydroxy-3-oxopropanoate + H+ + NADH -> D-glycerate + NAD+ | cytosol | - | EFOG_RS10565 or EFOG_RS10565 | -
tartronate semialdehyde reductase, NADP | 2-Hydroxy-3-oxopropanoate + H+ + NADPH <-> D-glycerate + NADP+ | cytosol | 1.1.1.60 | EFOG_RS10565 or EFOG_RS10565 | -

Subsystem: Glyoxylate and dicarboxylate metabolism